A KEGG organism pathway
Organism: Geomonas diazotrophica (Prokaryotes > Bacteria > Thermodesulfobacteriota > Geomonas)
Genes are placed on KEGG's reference pathway by orthology. The organism may not use every step.

Reaction sequence 1:
Step 1: D-Fructose 6-phosphate => D-Glucosamine 6-phosphate. L-Glutamine + D-Fructose 6-phosphate <=> L-Glutamate + D-Glucosamine 6-phosphate (R00768, EC 2.6.1.16). Catalysed by glutamine---fructose-6-phosphate transaminase (isomerizing): glmS (KP003_20710).
Step 2: D-Glucosamine 6-phosphate => alpha-D-Glucosamine 1-phosphate. alpha-D-Glucosamine 1-phosphate <=> D-Glucosamine 6-phosphate (R02060, EC 5.4.2.10). Catalysed by phosphoglucosamine mutase: glmM (KP003_07130).
Step 3: alpha-D-Glucosamine 1-phosphate => N-Acetyl-alpha-D-glucosamine 1-phosphate. Acetyl-CoA + alpha-D-Glucosamine 1-phosphate <=> CoA + N-Acetyl-alpha-D-glucosamine 1-phosphate (R05332, EC 2.3.1.157). Catalysed by bifunctional UDP-N-acetylglucosamine pyrophosphorylase / glucosamine-1-phosphate N-acetyltransferase: glmU (KP003_20705).
Step 4: N-Acetyl-alpha-D-glucosamine 1-phosphate => UDP-N-acetyl-alpha-D-glucosamine. UTP + N-Acetyl-alpha-D-glucosamine 1-phosphate <=> Diphosphate + UDP-N-acetyl-alpha-D-glucosamine (R00416, EC 2.7.7.23). Catalysed by bifunctional UDP-N-acetylglucosamine pyrophosphorylase / glucosamine-1-phosphate N-acetyltransferase: glmU.
Step 5: UDP-N-acetyl-alpha-D-glucosamine => UDP-N-acetyl-3-(1-carboxyvinyl)-D-glucosamine. Phosphoenolpyruvate + UDP-N-acetyl-alpha-D-glucosamine <=> UDP-N-acetyl-3-(1-carboxyvinyl)-D-glucosamine + Orthophosphate (R00660, EC 2.5.1.7). Catalysed by UDP-N-acetylglucosamine 1-carboxyvinyltransferase: murA (KP003_17775).
Step 6: UDP-N-acetyl-3-(1-carboxyvinyl)-D-glucosamine => UDP-N-acetylmuramate. UDP-N-acetylmuramate + NAD+ <=> UDP-N-acetyl-3-(1-carboxyvinyl)-D-glucosamine + NADH + H+ (R03191, EC 1.3.1.98). Catalysed by UDP-N-acetylmuramate dehydrogenase: murB (KP003_01330), murB (KP003_04365). Alternatively: UDP-N-acetylmuramate + NADP+ <=> UDP-N-acetyl-3-(1-carboxyvinyl)-D-glucosamine + NADPH + H+ (R03192, EC 1.3.1.98). Catalysed by UDP-N-acetylmuramate dehydrogenase: murB.

Reaction sequence 2:
Step 1: D-Ribulose 5-phosphate => D-Arabinose 5-phosphate. D-Arabinose 5-phosphate <=> D-Ribulose 5-phosphate (R01530, EC 5.3.1.13). Catalysed by arabinose-5-phosphate isomerase: KP003_11690.
Step 2: D-Arabinose 5-phosphate => 3-Deoxy-D-manno-octulosonate 8-phosphate. 3-Deoxy-D-manno-octulosonate 8-phosphate + Orthophosphate <=> Phosphoenolpyruvate + D-Arabinose 5-phosphate + H2O (R03254, EC 2.5.1.55). Catalysed by 2-dehydro-3-deoxyphosphooctonate aldolase (KDO 8-P synthase): kdsA (KP003_11695).
Step 3: 3-Deoxy-D-manno-octulosonate 8-phosphate => 3-Deoxy-D-manno-octulosonate. 3-Deoxy-D-manno-octulosonate 8-phosphate + H2O <=> 3-Deoxy-D-manno-octulosonate + Orthophosphate (R03350, EC 3.1.3.45). Catalysed by 3-deoxy-D-manno-octulosonate 8-phosphate phosphatase (KDO 8-P phosphatase): KP003_11685.
Step 4: 3-Deoxy-D-manno-octulosonate => CMP-3-deoxy-D-manno-octulosonate. CTP + 3-Deoxy-D-manno-octulosonate <=> Diphosphate + CMP-3-deoxy-D-manno-octulosonate (R03351, EC 2.7.7.38). Catalysed by 3-deoxy-manno-octulosonate cytidylyltransferase (CMP-KDO synthetase): kdsB (KP003_11705).

Reaction sequence 3:
Step 1: D-Glucose 1-phosphate => dTDP-glucose. dTTP + D-Glucose 1-phosphate <=> Diphosphate + dTDP-glucose (R02328, EC 2.7.7.24). Catalysed by glucose-1-phosphate thymidylyltransferase: rfbA (KP003_07955).
Step 2: dTDP-glucose => dTDP-4-oxo-6-deoxy-D-glucose. dTDP-glucose <=> dTDP-4-oxo-6-deoxy-D-glucose + H2O (R06513, EC 4.2.1.46). Catalysed by dTDP-glucose 4,6-dehydratase: rfbB (KP003_03620).
Step 3: dTDP-4-oxo-6-deoxy-D-glucose <=> dTDP-4-dehydro-beta-L-rhamnose (R06514, EC 5.1.3.13). Catalysed by dTDP-4-dehydrorhamnose 3,5-epimerase: KP003_07960.
Step 4: dTDP-4-dehydro-beta-L-rhamnose => dTDP-L-rhamnose. dTDP-L-rhamnose + NADP+ <=> dTDP-4-dehydro-beta-L-rhamnose + NADPH + H+ (R02777, EC 1.1.1.133). Catalysed by dTDP-4-dehydrorhamnose reductase: rfbD (KP003_03625).

Reaction sequence 4:
Step 1: D-Fructose 6-phosphate <=> D-Mannose 6-phosphate. D-Mannose 6-phosphate <=> D-Fructose 6-phosphate (R00772, EC 5.3.1.8). Catalysed by mannose-6-phosphate isomerase: KP003_03630.
Step 2: D-Mannose 6-phosphate <=> D-Mannose 1-phosphate (R01818, EC 5.4.2.8). Catalysed by mannose-1-phosphate guanylyltransferase / phosphomannomutase: KP003_16180.
Step 3: D-Mannose 1-phosphate => GDP-mannose. GTP + D-Mannose 1-phosphate <=> Diphosphate + GDP-mannose (R00885, EC 2.7.7.13). Catalysed by mannose-1-phosphate guanylyltransferase: KP003_03640; mannose-1-phosphate guanylyltransferase / phosphomannomutase: KP003_16180.

Reaction sequence 5:
Step 1: GDP-mannose => GDP-4-dehydro-6-deoxy-D-mannose. GDP-mannose <=> GDP-4-dehydro-6-deoxy-D-mannose + H2O (R00888, EC 4.2.1.47). Catalysed by GDPmannose 4,6-dehydratase: gmd (KP003_15850).
Step 2: GDP-4-dehydro-6-deoxy-D-mannose => GDP-L-fucose. GDP-L-fucose + NADP+ <=> GDP-4-dehydro-6-deoxy-D-mannose + NADPH + H+ (R05692, EC 1.1.1.271). Catalysed by GDP-L-fucose synthase: KP003_15845.

Reaction sequence 6:
Step 1: UDP-glucose => UDP-glucuronate. UDP-glucose + H2O + 2 NAD+ <=> UDP-glucuronate + 2 NADH + 2 H+ (R00286, EC 1.1.1.22). Catalysed by UDPglucose 6-dehydrogenase: KP003_09815.
Step 2: UDP-glucuronate <=> UDP-D-galacturonate (R01385, EC 5.1.3.6). Catalysed by UDP-glucuronate 4-epimerase: KP003_15870.

Reaction sequence 7 (genes listed for only part of it):
Step 1: Sedoheptulose 7-phosphate <=> D-glycero-beta-D-manno-Heptose 7-phosphate (R05645, EC 5.3.1.28). Catalysed by D-sedoheptulose 7-phosphate isomerase: gmhA (KP003_07755).
Step 2: D-glycero-beta-D-manno-Heptose 7-phosphate => D-glycero-beta-D-manno-Heptose 1,7-bisphosphate. ATP + D-glycero-beta-D-manno-Heptose 7-phosphate <=> ADP + D-glycero-beta-D-manno-Heptose 1,7-bisphosphate (R05646, EC 2.7.1.167). Catalysed by D-beta-D-heptose 7-phosphate kinase / D-beta-D-heptose 1-phosphate adenosyltransferase: hldE (KP003_15855).
Step 3: D-glycero-beta-D-manno-Heptose 1,7-bisphosphate => D-glycero-beta-D-manno-Heptose 1-phosphate. D-glycero-beta-D-manno-Heptose 1,7-bisphosphate + H2O <=> D-glycero-beta-D-manno-Heptose 1-phosphate + Orthophosphate (R05647, EC 3.1.3.82). Catalysed by D-glycero-D-manno-heptose 1,7-bisphosphate phosphatase: gmhB (KP003_07760).
Step 4: D-glycero-beta-D-manno-Heptose 1-phosphate => ADP-D-glycero-beta-D-manno-heptose. ATP + D-glycero-beta-D-manno-Heptose 1-phosphate <=> Diphosphate + ADP-D-glycero-beta-D-manno-heptose (R05644, EC 2.7.7.70). Catalysed by D-beta-D-heptose 7-phosphate kinase / D-beta-D-heptose 1-phosphate adenosyltransferase: hldE.
Step 5: ADP-D-glycero-beta-D-manno-heptose => ADP-L-glycero-beta-D-manno-heptose. Reaction R05176. No gene is listed for this step.

Reaction sequence 8 (genes listed for only part of it):
Step 1: UDP-N-acetyl-alpha-D-glucosamine => UDP-N-acetyl-2-amino-2-deoxy-D-glucuronate. UDP-N-acetyl-alpha-D-glucosamine + 2 NAD+ + H2O <=> UDP-N-acetyl-2-amino-2-deoxy-D-glucuronate + 2 NADH + 2 H+ (R00421, EC 1.1.1.136). Catalysed by UDP-N-acetyl-D-glucosamine/UDP-N-acetyl-D-galactosamine dehydrogenase: KP003_11140, KP003_11605, KP003_11680.
Step 2: UDP-N-acetyl-2-amino-2-deoxy-D-glucuronate => UDP-2-acetamido-2-deoxy-alpha-D-ribo-hex-3-uluronate. UDP-N-acetyl-2-amino-2-deoxy-D-glucuronate + NAD+ <=> UDP-2-acetamido-2-deoxy-alpha-D-ribo-hex-3-uluronate + NADH + H+ (R10140, EC 1.1.1.335). Catalysed by UDP-N-acetyl-2-amino-2-deoxyglucuronate dehydrogenase: KP003_11600, KP003_17840.
Step 3: UDP-2-acetamido-2-deoxy-alpha-D-ribo-hex-3-uluronate => UDP-2-acetamido-3-amino-2,3-dideoxy-alpha-D-glucuronate. UDP-2-acetamido-2-deoxy-alpha-D-ribo-hex-3-uluronate + L-Glutamate <=> UDP-2-acetamido-3-amino-2,3-dideoxy-alpha-D-glucuronate + 2-Oxoglutarate (R10141, EC 2.6.1.98). Catalysed by UDP-2-acetamido-2-deoxy-ribo-hexuluronate aminotransferase: KP003_11590, KP003_11670.
Step 4: UDP-2-acetamido-3-amino-2,3-dideoxy-alpha-D-glucuronate => UDP-2,3-diacetamido-2,3-dideoxy-alpha-D-glucuronate. Acetyl-CoA + UDP-2-acetamido-3-amino-2,3-dideoxy-alpha-D-glucuronate <=> CoA + UDP-2,3-diacetamido-2,3-dideoxy-alpha-D-glucuronate (R10100, EC 2.3.1.201). Catalysed by UDP-2-acetamido-3-amino-2,3-dideoxy-glucuronate N-acetyltransferase: KP003_11595, KP003_11675.
Step 5: UDP-2,3-diacetamido-2,3-dideoxy-alpha-D-glucuronate => UDP-2,3-diacetamido-2,3-dideoxy-alpha-D-mannuronate. Reaction R09600. No gene is listed for this step.

Reaction sequence 9 (genes listed for only part of it):
Step 1: alpha-D-Glucose => alpha-D-Glucose 6-phosphate. ATP + alpha-D-Glucose <=> ADP + alpha-D-Glucose 6-phosphate (R01786, EC 2.7.1.2). Catalysed by glucokinase: glk (KP003_08455); glucokinase: KP003_12965.
Step 2: alpha-D-Glucose 6-phosphate => D-Glucose 1-phosphate. Reaction R00959. No gene is listed for this step.
Step 3: D-Glucose 1-phosphate => UDP-glucose. UTP + D-Glucose 1-phosphate <=> Diphosphate + UDP-glucose (R00289, EC 2.7.7.9). Catalysed by UTP--glucose-1-phosphate uridylyltransferase: galU (KP003_12160).

Reaction sequence 10 (genes listed for only part of it):
Step 1: Sedoheptulose 7-phosphate <=> D-glycero-alpha-D-manno-Heptose 7-phosphate (R09769, EC 5.3.1.28). Catalysed by D-sedoheptulose 7-phosphate isomerase: gmhA.
Step 2: D-glycero-alpha-D-manno-Heptose 7-phosphate => D-glycero-alpha-D-manno-Heptose 1,7-bisphosphate. Reaction R09770. No gene is listed for this step.
Step 3: D-glycero-alpha-D-manno-Heptose 1,7-bisphosphate => D-glycero-alpha-D-manno-Heptose 1-phosphate. D-glycero-alpha-D-manno-Heptose 1,7-bisphosphate + H2O <=> D-glycero-alpha-D-manno-Heptose 1-phosphate + Orthophosphate (R09771, EC 3.1.3.83). Catalysed by D-glycero-D-manno-heptose 1,7-bisphosphate phosphatase: gmhB.
Step 4: D-glycero-alpha-D-manno-Heptose 1-phosphate => GDP-D-glycero-alpha-D-manno-heptose. Reaction R09772. No gene is listed for this step.

Further reactions:
* UDP-N-acetyl-alpha-D-glucosamine => UDP-2-acetamido-2,6-dideoxy-beta-L-arabino-hexos-4-ulose. UDP-N-acetyl-alpha-D-glucosamine <=> UDP-2-acetamido-2,6-dideoxy-beta-L-arabino-hexos-4-ulose + H2O (R09697, EC 4.2.1.115). Catalysed by UDP-N-acetylglucosamine 4,6-dehydratase: pseB (KP003_15900).
* Pseudaminic acid => CMP-pseudaminic acid. Pseudaminic acid + CTP <=> CMP-pseudaminic acid + Diphosphate (R09843, EC 2.7.7.81). Catalysed by pseudaminic acid cytidylyltransferase: pseF (KP003_15890).
* UDP-N-acetyl-D-galactosamine => UDP-N-acetyl-D-galactosaminuronic acid. UDP-N-acetyl-D-galactosamine + 2 NAD+ + H2O <=> UDP-N-acetyl-D-galactosaminuronic acid + 2 NADH + 2 H+ (R06894, EC 1.1.1.-). Catalysed by UDP-N-acetyl-D-glucosamine/UDP-N-acetyl-D-galactosamine dehydrogenase: KP003_11140, KP003_11605, KP003_11680.
* UDP-glucuronate => UDP-D-xylose. UDP-glucuronate <=> UDP-D-xylose + CO2 (R01384, EC 4.1.1.35). Catalysed by UDP-glucuronate decarboxylase: KP003_09810.
* UDP-N-acetyl-alpha-D-glucosamine <=> UDP-N-acetyl-D-mannosamine (R00420, EC 5.1.3.14). Catalysed by UDP-N-acetylglucosamine 2-epimerase (non-hydrolysing): wecB (KP003_10295).
* UDP-glucose <=> UDP-alpha-D-galactose (R00291, EC 5.1.3.2). Catalysed by UDP-glucose 4-epimerase: galE (KP003_04200).
* D-Glucose 1-phosphate => ADP-glucose. ATP + D-Glucose 1-phosphate <=> Diphosphate + ADP-glucose (R00948, EC 2.7.7.27). Catalysed by glucose-1-phosphate adenylyltransferase: glgC (KP003_15640).
* alpha-D-Glucose 6-phosphate <=> D-Fructose 6-phosphate (R13199, EC 5.3.1.9). Catalysed by glucose-6-phosphate isomerase: KP003_16250.
* D-Fructose => D-Fructose 6-phosphate. ATP + D-Fructose <=> ADP + D-Fructose 6-phosphate (R00760, EC 2.7.1.4). Catalysed by fructokinase: KP003_00590.

This pathway is Biosynthesis of nucleotide sugars - Geomonas diazotrophica.
KEGG pathway gnt01250
Class: Pathway map

Modules complete in this genome:
* CMP-KDO biosynthesis, ribulose-5P => CMP-KDO (M00063)
* dTDP-L-Rha biosynthesis, Glc-1P => dTDP-L-Rha (M00793)
* UDP-GlcNAc biosynthesis, prokaryotes, Fru-6P => UDP-GlcNAc (M00909)
* UDP-MurNAc biosynthesis, Fru-6P => UDP-MurNAc (M00995)
* GDP-L-Fuc biosynthesis, GDP-Man => GDP-L-Fuc (M01016)
* UDP-GlcA/GalA biosynthesis, UDP-Glc => UDP-GlcA => UDP-GalA (M00999)
* GDP-Man biosynthesis, Fru-6P => GDP-Man (M01000)
